AGORA2 Porphyromonas uenonis 60 3: Nucleotide interconversion
Organism: Porphyromonas uenonis 60 3
52 reactions and 26 genes.
Reactions are grouped by the subsystem they have in other AGORA2 strains.

1. 2,3-Cyclic UMP 3-nucleotidohydrolase (23PDE2), EC 3.1.4.16
   2,3-cyclic UMP(1-) + Water => 3-UMP(2-) + proton  (cytoplasm)
   Genes: g.2611.peg.838

2. 2,3-Cyclic CMP 3-nucleotidohydrolase (23PDE4), EC 3.1.4.16
   2,3-Cyclic CMP + Water => 3-cmp + proton  (cytoplasm)
   Genes: g.2611.peg.838

3. 2,3-Cyclic AMP 3-nucleotidohydrolase (23PDE7), EC 3.1.4.16
   2,3-Cyclic AMP + Water => 3-AMP(2-) + proton  (cytoplasm)
   Genes: g.2611.peg.838

4. 2,3-Cyclic GMP 3-nucleotidohydrolase (23PDE9), EC 3.1.4.16
   2,3-Cyclic GMP + Water => 3-GMP + proton  (cytoplasm)
   Genes: g.2611.peg.838

5. deoxycytidine kinase (ADAD), EC 2.7.1.74
   ATP + Deoxycytidine <=> ADP + dCMP + proton  (cytoplasm)

6. Cytidylate Kinase (dCMP) (CYTK2), EC 2.7.4.13, 2.7.4.14, 2.7.4.25
   ATP + dCMP <=> ADP + dCDP  (cytoplasm)
   Genes: g.2611.peg.608 or g.2611.peg.1216

7. adenylate kinase (dCTP) (ADK8)
   AMP + dCTP <=> ADP + dCDP  (cytoplasm)
   Genes: 596327.3.1154_17.peg

8. Adenylate Kinase (ADK1), EC 2.7.4.3
   AMP + ATP <=> 2 ADP  (cytoplasm)
   Genes: 596327.3.1154_17.peg

9. adenylate kinase (dTTP) (ADK10)
   AMP + dTTP <=> ADP + dTDP  (cytoplasm)
   Genes: 596327.3.1154_17.peg

10. Adentylate Kinase (GTP) (ADK3), EC 2.7.4.10, 2.7.4.4
   AMP + GTP <=> ADP + GDP  (cytoplasm)
   Genes: 596327.3.1154_17.peg

11. Adenylate Cyclase (ADNCYC), EC 4.6.1.1
   ATP => 3,5-cyclic AMP(1-) + Diphosphate  (cytoplasm)
   Genes: g.2611.peg.369 or g.2611.peg.369

12. Adenylosuccinate Synthase (ADSS), EC 6.3.4.4
   L-aspartate + GTP + IMP => N6-(1,2-Dicarboxyethyl)-AMP + GDP + 2 proton + hydrogenphosphate  (cytoplasm)
   Genes: 596327.3.582.peg

13. AMP nucleosidase (AMPN), EC 3.2.2.4
   AMP + Water => Adenine + alpha-D-Ribose 5-phosphate  (cytoplasm)
   Genes: g.2611.peg.1262

14. Purine-Nucleoside Phosphorylase (Adenosine) (PUNP1), EC 2.4.2.1
   Adenosine + hydrogenphosphate <=> Adenine + alpha-D-Ribose 1-phosphate  (cytoplasm)
   Genes: g.2611.peg.603 or g.2611.peg.1588

15. Purine-Nucleoside Phosphorylase (Xanthosine) (PUNP7), EC 2.4.2.-, 2.4.2.1
   hydrogenphosphate + xanthosine <=> alpha-D-Ribose 1-phosphate + Xanthine  (cytoplasm)
   Genes: g.2611.peg.603 or g.2611.peg.1588

16. 3, 5-Bisphosphate Nucleotidase (BPNT), EC 3.1.3.7, 3.1.3.97
   Water + adenosine 3,5-bismonophosphate(4-) => AMP + hydrogenphosphate  (cytoplasm)

17. CTP Synthase (NH3) (CTPS1), EC 6.3.4.2
   ATP + Ammonium + UTP => ADP + CTP + 2 proton + hydrogenphosphate  (cytoplasm)
   Genes: g.2611.peg.393

18. adenylate kinase (CTP) (ADK5)
   AMP + CTP <=> ADP + CDP  (cytoplasm)
   Genes: 596327.3.1154_17.peg

19. Cytidylate Kinase (CMP) (CYTK1), EC 2.7.4.14, 2.7.4.25
   ATP + CMP <=> ADP + CDP  (cytoplasm)
   Genes: g.2611.peg.1216 or g.2611.peg.608

20. ribonucleoside-triphosphate reductase (CTP) (RNTR3), EC 1.17.4.2
   CTP + Reduced thioredoxin => dCTP + Water + Oxidized thioredoxin  (cytoplasm)
   Genes: g.2611.peg.1664

21. ATPcytidine 5-Phosphotransferase (CYTDK1), EC 2.7.1.213, 2.7.1.48
   ATP + Cytidine => ADP + CMP + proton  (cytoplasm)
   Genes: g.2611.peg.1009 or g.2611.peg.187

22. cytidine kinase (GTP) (CYTDK2), EC 2.7.1.213, 2.7.1.48
   Cytidine + GTP => CMP + GDP + proton  (cytoplasm)
   Genes: g.2611.peg.1009 or g.2611.peg.187

23. ITPcytidine 5-phosphotransferase (CYTDK3), EC 2.7.4.14
   Cytidine + ITP(3-) => CMP + proton + IDP(3-)  (cytoplasm)
   Genes: g.2611.peg.1216 or g.2611.peg.608

24. UTPcytidine 5-phosphotransferase (CYTDK4), EC 2.7.1.48
   Cytidine + UTP => CMP + proton + UDP  (cytoplasm)
   Genes: g.2611.peg.1009 or g.2611.peg.187

25. Deoxyguanylate Kinase (dGMP:ATP) (DGK1), EC 2.7.4.12, 2.7.4.13, 2.7.4.8
   ATP + dGMP <=> ADP + dGDP  (cytoplasm)
   Genes: g.2611.peg.488 or g.2611.peg.488

26. adenylate kinase (dGTP) (ADK9)
   AMP + dGTP <=> ADP + dGDP  (cytoplasm)
   Genes: 596327.3.1154_17.peg

27. Deoxyuridine Phosphorylase (DURIPP), EC 2.4.2.1, 2.4.2.2, 2.4.2.3, 2.4.2.4
   Deoxyuridine + hydrogenphosphate <=> 2-Deoxy-D-ribose 1-phosphate + uracil  (cytoplasm)
   Genes: g.2611.peg.603 or g.2611.peg.1588

28. IMP Dehydrogenase (IMPD), EC 1.1.1.205
   Water + IMP + Nicotinamide adenine dinucleotide => proton + Nicotinamide adenine dinucleotide - reduced + Xanthosine 5-phosphate  (cytoplasm)
   Genes: 596327.3.1238_19.peg

29. GMP Synthase (GMPS2), EC 6.3.5.2
   ATP + L-glutamine + Water + Xanthosine 5-phosphate => AMP + L-glutamate + GMP + 2 proton + Diphosphate  (cytoplasm)
   Genes: 596327.3.367_17.peg

30. Guanylate Kinase (GMP:ATP) (GK1), EC 2.7.4.8
   ATP + GMP <=> ADP + GDP  (cytoplasm)
   Genes: g.2611.peg.488 or g.2611.peg.488

31. guanylate kinase (GMPdATP) (GK2), EC 2.7.4.8
   dATP + GMP <=> dADP + GDP  (cytoplasm)
   Genes: g.2611.peg.488

32. adenylate kinase (dATP) (ADK7)
   AMP + dATP <=> ADP + dADP  (cytoplasm)
   Genes: 596327.3.1154_17.peg

33. ATP:AMP Phosphotransferase Ec:2.7.4.11 (r0345)
   ATP + dAMP(2-) <=> ADP + dADP  (cytoplasm)
   Genes: g.2611.peg.768

34. 5-Nucleotidase (GMP) (NTD9), EC 3.1.3.5
   GMP + Water => Guanosine + hydrogenphosphate  (cytoplasm)
   Genes: g.2611.peg.838 or g.2611.peg.1686

35. 5-Nucleotidase (XMP) (NTD10), EC 3.1.3.5
   Water + Xanthosine 5-phosphate => hydrogenphosphate + xanthosine  (cytoplasm)
   Genes: g.2611.peg.838 or g.2611.peg.1686

36. 5-Nucleotidase (dAMP) (NTD6), EC 3.1.3.5, 3.1.3.89
   dAMP(2-) + Water => 2-deoxyadenosine + hydrogenphosphate  (cytoplasm)
   Genes: g.2611.peg.838 or g.2611.peg.1686

37. 5-Nucleotidase (AMP) (NTD7), EC 3.1.3.5
   AMP + Water => Adenosine + hydrogenphosphate  (cytoplasm)
   Genes: g.2611.peg.838 or g.2611.peg.1686

38. Adenosine Kinase (ADNK1), EC 2.7.1.20, 2.7.1.74
   Adenosine + ATP => ADP + AMP + proton  (cytoplasm)
   Genes: g.2611.peg.907

39. 5-Nucleotidase (dGMP) (NTD8), EC 3.1.3.5, 3.1.3.89
   dGMP + Water => Deoxyguanosine + hydrogenphosphate  (cytoplasm)
   Genes: g.2611.peg.838 or g.2611.peg.1686

40. guanosine-3,5-bis(diphosphate) 3-diphosphatase (PPGPPDP), EC 3.1.7.2
   Water + Guanosine 3,5-bis(diphosphate) => GDP + Diphosphate  (cytoplasm)
   Genes: g.2611.peg.1729

41. ribonucleoside-triphosphate reductase (ATP) (RNTR1), EC 1.17.4.2
   ATP + Reduced thioredoxin => dATP + Water + Oxidized thioredoxin  (cytoplasm)
   Genes: g.2611.peg.1664

42. ribonucleoside-triphosphate reductase (GTP) (RNTR2), EC 1.17.4.2
   GTP + Reduced thioredoxin => dGTP + Water + Oxidized thioredoxin  (cytoplasm)
   Genes: g.2611.peg.1664

43. Nucleoside triphosphate tripolyhydrolase (NTPTP1), EC 3.1.5.1
   dGTP + Water => Deoxyguanosine + triphosphate(5-)  (cytoplasm)
   Genes: g.2611.peg.766 or g.2611.peg.1557 or g.2611.peg.1090

44. adenylate kinase (Inorganic triphosphate) (ADK2), EC 2.7.4.3
   AMP + triphosphate(5-) <=> ADP + Diphosphate  (cytoplasm)
   Genes: g.2611.peg.768

45. ribonucleoside-triphosphate reductase (UTP) (RNTR4), EC 1.17.4.2
   Reduced thioredoxin + UTP => dUTP + Water + Oxidized thioredoxin  (cytoplasm)
   Genes: g.2611.peg.1664

46. adenylate kinase (dUTP) (ADK11)
   AMP + dUTP <=> ADP + dUDP  (cytoplasm)
   Genes: 596327.3.1154_17.peg

47. ATP:dUMP Phosphotransferase (URIDK3), EC 3.2.1.18
   ATP + dUMP <=> ADP + dUDP  (cytoplasm)
   Genes: g.2611.peg.488

48. Sulfate Adenylyltransferase (SADT), EC 2.7.7.4
   ATP + proton + sulfate => 5-adenylyl sulfate(2-) + Diphosphate  (cytoplasm)
   Genes: 596327.3.983_11.peg

49. Thymidylate Synthase (TMDS), EC 2.1.1.45
   dUMP + 5,10-Methylenetetrahydrofolate => 7,8-Dihydrofolate + dTMP  (cytoplasm)
   Genes: 596327.3.21_20.peg

50. DTMP Kinase (DTMPK), EC 2.7.4.12, 2.7.4.13, 2.7.4.9
   ATP + dTMP => ADP + dTDP  (cytoplasm)

51. UMP Kinase (UMPK), EC 2.7.4.14, 2.7.4.22, 2.7.4.4
   ATP + UMP <=> ADP + UDP  (cytoplasm)
   Genes: 596327.3.peg.1293

52. Uridine triphosphate:AMP phosphotransferase (UTPATPT), EC 2.7.4.10
   AMP + UTP <=> ADP + UDP  (cytoplasm)
   Genes: 596327.3.1154_17.peg

Genes: g.2611.peg.838, 596327.3.1154_17.peg, g.2611.peg.768, g.2611.peg.369, g.2611.peg.907, 596327.3.582.peg, g.2611.peg.1262, g.2611.peg.393, g.2611.peg.1009, g.2611.peg.187, g.2611.peg.1216, g.2611.peg.608, g.2611.peg.488, g.2611.peg.603, g.2611.peg.1588, 596327.3.367_17.peg, 596327.3.1238_19.peg, g.2611.peg.1686, g.2611.peg.766, g.2611.peg.1557, g.2611.peg.1090, g.2611.peg.1729, g.2611.peg.1664, 596327.3.983_11.peg, 596327.3.21_20.peg, 596327.3.peg.1293